# Starch and sucrose metabolism - Enterobacter sp. HNDS-6
KEGG pathway enth00500
Organism: Enterobacter sp. HNDS-6 (Prokaryotes > Bacteria > Enterobacteria > Enterobacter)
Projected from a reference pathway through KEGG orthologs, so not all of it need apply to this organism.
Only part of this genome's gene assignments is listed here.
Class: Metabolism > Carbohydrate metabolism

Trehalose biosynthesis, D-glucose-1P => trehalose (module M00565, complete in this genome):
Step 1: D-Glucose 1-phosphate => ADP-glucose. ATP + D-Glucose 1-phosphate <=> Diphosphate + ADP-glucose (R00948, EC 2.7.7.27). Catalysed by glucose-1-phosphate adenylyltransferase: glgC (ABFI50_07705).
Step 2: ADP-glucose => Amylose. ADP-glucose + Amylose <=> ADP + Amylose (R02421, EC 2.4.1.21). Catalysed by starch synthase: glgA (ABFI50_07700).
Step 3: Amylose => Starch. Reaction R02110.
Step 4: Starch => Maltodextrin. Reaction R11261.
Step 5: Maltodextrin <=> 1-alpha-D-[(1->4)-alpha-D-Glucosyl](n-1)-alpha-D-glucopyranoside (R01824, EC 5.4.99.15). Catalysed by (1->4)-alpha-D-glucan 1-alpha-D-glucosylmutase: treY (ABFI50_20210).
Step 6: 1-alpha-D-[(1->4)-alpha-D-Glucosyl](n-1)-alpha-D-glucopyranoside => alpha,alpha-Trehalose. 1-alpha-D-[(1->4)-alpha-D-Glucosyl](n-1)-alpha-D-glucopyranoside + H2O <=> alpha,alpha-Trehalose + Maltodextrin (R11256, EC 3.2.1.141). Catalysed by maltooligosyltrehalose trehalohydrolase: treZ (ABFI50_20215).

Glycogen degradation, glycogen => glucose-6P (module M00855, complete in this genome):
Step 1: Starch => D-Glucose 1-phosphate. Starch + Orthophosphate <=> Amylose + D-Glucose 1-phosphate (R02111, EC 2.4.1.1). Catalysed by glycogen phosphorylase: malP (ABFI50_07665), glgP (ABFI50_07695); 4-alpha-glucanotransferase: malQ (ABFI50_07660); glycogen debranching enzyme: glgX (ABFI50_07710).
Step 2: D-Glucose 1-phosphate <=> D-Glucose 6-phosphate (R08639, EC 5.4.2.2). Catalysed by phosphoglucomutase: pgm (ABFI50_15435).

Further reactions:
* D-Glucose 1-phosphate => UDP-glucose. UTP + D-Glucose 1-phosphate <=> Diphosphate + UDP-glucose (R00289, EC 2.7.7.9). Catalysed by UTP--glucose-1-phosphate uridylyltransferase: galF (ABFI50_01565), galU (ABFI50_21480).
* D-Glucose => D-Glucose 6-phosphate. ATP + D-Glucose <=> ADP + D-Glucose 6-phosphate (R00299, EC 2.7.1.2). Catalysed by glucokinase: glk (ABFI50_02870).
* D-Glucose 6-phosphate <=> D-Fructose 6-phosphate (R00771, EC 5.3.1.9). Catalysed by glucose-6-phosphate isomerase: pgi (ABFI50_10375).
* alpha,alpha'-Trehalose 6-phosphate => D-Glucose + D-Glucose 6-phosphate. H2O + alpha,alpha'-Trehalose 6-phosphate <=> D-Glucose + D-Glucose 6-phosphate (R00837, EC 3.2.1.122). Catalysed by maltose-6'-phosphate glucosidase: ABFI50_03465.
* alpha,alpha'-Trehalose 6-phosphate => alpha,alpha-Trehalose. alpha,alpha'-Trehalose 6-phosphate + H2O <=> alpha,alpha-Trehalose + Orthophosphate (R02778, EC 3.1.3.12). Catalysed by trehalose 6-phosphate phosphatase: otsB (ABFI50_00785).
* alpha,alpha-Trehalose => alpha,alpha'-Trehalose 6-phosphate. alpha,alpha-Trehalose + Protein N(pi)-phospho-L-histidine <=> alpha,alpha'-Trehalose 6-phosphate + Protein histidine (R02780, EC 2.7.1.201). Catalysed by sugar PTS system EIIA component: crr (ABFI50_03025); trehalose PTS system EIIBC or EIIBCA component: treB (ABFI50_11560).
* Cellobiose => D-Glucose. Cellobiose + H2O <=> 2 D-Glucose (R00306, EC 3.2.1.21). Catalysed by beta-glucosidase: bglX (ABFI50_01930).
* 6-Phospho-beta-D-glucosyl-(1,4)-D-glucose => D-Glucose 6-phosphate + D-Glucose. 6-Phospho-beta-D-glucosyl-(1,4)-D-glucose + H2O <=> D-Glucose + D-Glucose 6-phosphate (R00839, EC 3.2.1.86). Catalysed by 6-phospho-beta-glucosidase: ABFI50_09490.
* Cellodextrin => Cellobiose + D-Glucose. Cellodextrin + (n-2) H2O <=> (n-2) D-Glucose + Cellobiose (R02887, EC 3.2.1.21). Catalysed by beta-glucosidase: bglX.
* Maltose => Maltose 6'-phosphate. Protein N(pi)-phospho-L-histidine + Maltose <=> Protein histidine + Maltose 6'-phosphate (R04111, EC 2.7.1.208). Catalysed by sugar PTS system EIIA component: crr.
* Maltose 6'-phosphate => D-Glucose + D-Glucose 6-phosphate. H2O + Maltose 6'-phosphate <=> D-Glucose + D-Glucose 6-phosphate (R00838, EC 3.2.1.122). Catalysed by maltose-6'-phosphate glucosidase: ABFI50_03465.
* Maltose => D-Glucose + Amylose. Amylose + n D-Glucose <=> n Maltose (R05196, EC 2.4.1.25). Catalysed by 4-alpha-glucanotransferase: malQ.
* UDP-glucose => Cellulose. UDP-glucose + Cellulose <=> UDP + Cellulose (R02889, EC 2.4.1.12). Catalysed by cellulose synthase (UDP-forming): bcsA (ABFI50_07955).
* beta-D-Glucoside => D-Glucose. beta-D-Glucoside + H2O <=> D-Glucose + ROH (R03527, EC 3.2.1.21). Catalysed by beta-glucosidase: bglX.

Modules complete in this genome:
* Trehalose biosynthesis, D-glucose-1P => trehalose (M00565)
* Glycogen degradation, glycogen => glucose-6P (M00855)
* Glycogen biosynthesis, glucose-1P => glycogen/starch (M00854)
